ethylmalonyl-CoA pathway in an organism or community that the file does not name
Subsystem of L_lactis_NZ9000 (DriesClose/Validation-PaRMMoSaHN), a genome-scale metabolic model of an organism or community that the file does not name. It holds 11 reactions and 2 genes.

1. Acetyl-CoA:acetyl-CoA C-acetyltransferase, EC 2.3.1.16, 2.3.1.9
   2 Acetyl-CoA <=> CoA + Acetoacetyl-CoA  (cytosol)
   Genes: KDHFCO_04870
   KEGG R00238; MetaNetX MNXR95194

2. (R)-3-Hydroxybutanoyl-CoA:NADP+ oxidoreductase, EC 1.1.1.36
   H+ + NADPH + Acetoacetyl-CoA => NADP + (R)-3-Hydroxybutanoyl-CoA  (cytosol)
   Genes: KDHFCO_09250
   KEGG R01977; MetaNetX MNXR107256

3. (S)-3-Hydroxybutanoyl-CoA:NADP+ oxidoreductase, EC 1.1.1.36
   2 H+ + NADPH + Acetoacetyl-CoA => NADP + 3-Hydroxybutanoyl-CoA  (cytosol)
   Genes: KDHFCO_09250
   KEGG R05576; MetaNetX MNXR109694

4. 3_Hydroxybutyryl_CoA_reductase, EC 1.1.1.36
   NAD + M_3_Hydroxybutyryl_CoA <=> 2 H+ + NADH + Acetoacetyl-CoA  (cytosol)
   Genes: KDHFCO_09250

5. butanoyl-CoA:acetyl-CoA C-butanoyltransferase, EC 2.3.1.9, 2.3.1.16
   Acetyl-CoA + Butyryl-CoA <=> CoA + 3-Oxohexanoyl-CoA  (cytosol)
   Genes: KDHFCO_04870
   KEGG R01177; MetaNetX MNXR95196

6. (3R)-3-Hydroxyacyl-CoA:NADP+ oxidoreductase, EC 1.1.1.36
   H+ + NADPH + 3-Oxohexanoyl-CoA <=> NADP + (R)-Hydroxyhexanoyl-CoA  (cytosol)
   Genes: KDHFCO_09250

7. (3R)-3-Hydroxyacyl-CoA:NADP+ oxidoreductase, EC 1.1.1.36
   NADP + (R)-3-Hydroxyacyl-CoA <=> H+ + NADPH + 3-Oxoacyl-CoA  (cytosol)
   Genes: KDHFCO_09250
   KEGG R01779; MetaNetX MNXR107165

8. (3R)-3-Hydroxyacyl-CoA:NADP+ oxidoreductase, EC 1.1.1.36
   H+ + NADPH + 3-Oxodecanoyl-CoA <=> NADP + (R)-Hydroxydecanoyl-CoA  (cytosol)
   Genes: KDHFCO_09250

9. (R)-Hydroxyacyl-CoA:NADP oxidoreductase, EC 1.1.1.36
   H+ + NADPH + 3-Oxododecanoyl-CoA <=> NADP + (R)-3-Hydroxydodecanoyl-CoA  (cytosol)
   Genes: KDHFCO_09250

10. (3R)-3-Hydroxyacyl-CoA:NADP+ oxidoreductase, EC 1.1.1.36
   H+ + NADPH + 3-Oxotetradecanoyl-CoA <=> NADP + (R)-3-hydroxytetradecanoyl-coa  (cytosol)
   Genes: KDHFCO_09250

11. (3R)-3-Hydroxyacyl-CoA:NADP+ oxidoreductase, EC 1.1.1.36
   H+ + NADPH + 3-Oxooctanoyl-CoA <=> NADP + (R)-Hydroxyoctanoyl-CoA  (cytosol)
   Genes: KDHFCO_09250

Genes: KDHFCO_04870, KDHFCO_09250